Ubiquinone and other terpenoid-quinone biosynthesis in Odoribacter splanchnicus DSM 20712
Subsystem of KBase model GCF_000190535.1, a genome-scale metabolic model of Odoribacter splanchnicus DSM 20712. It holds 14 reactions and 11 genes.
The model file names no subsystems; reactions are grouped by the subsystem or pathway that their identifiers have in BiGG, VMH, KEGG or MetaCyc, so a group may be only a fragment of its pathway.

1. L-Tyrosine:2-oxoglutarate aminotransferase, EC 2.6.1.1, 2.6.1.5, 2.6.1.57
   2-Oxoglutarate + L-Tyrosine <-> L-Glutamate + p-hydroxyphenylpyruvate  (cytosol)
   Genes: (ODOSP_RS13610 and ODOSP_RS13675 and ODOSP_RS16095 and ODOSP_RS16515) or ODOSP_RS13675 or (ODOSP_RS10550 and ODOSP_RS17915)

2. Chorismate hydroxymutase, EC 5.4.4.2, 5.4.99.6
   Chorismate <-> Isochorismate  (cytosol)
   Genes: ODOSP_RS01860 or ODOSP_RS01860

3. 2-succinyl-5-enolpyruvyl-6-hydroxy-3-cyclohexene-1-carboxylate synthase, EC 2.2.1.9
   2-Oxoglutarate + H+ + Isochorismate -> CO2 + 2-Succinyl-5-enolpyruvyl-6-hydroxy-3-cyclohexene-1-carboxylate  (cytosol)
   Genes: ODOSP_RS01865

4. 2-succinyl-6-hydroxy-2,4-cyclohexadiene-1-carboxylate synthase, EC 4.2.99.20
   2-Succinyl-5-enolpyruvyl-6-hydroxy-3-cyclohexene-1-carboxylate -> Pyruvate + SHCHC  (cytosol)

5. (1R,6R)-6-hydroxy-2-succinylcyclohexa-2,4-diene-1-carboxylate hydrolyase (2-succinylbenzoate-forming), EC 4.2.1.113
   SHCHC -> H2O + Succinylbenzoate  (cytosol)
   Genes: ODOSP_RS01875

6. O-Succinylbenzoate:CoA ligase (AMP-forming), EC 6.2.1.26
   ATP + CoA + Succinylbenzoate -> PPi + AMP + H+ + Succinylbenzoyl-CoA  (cytosol)
   Genes: ODOSP_RS01880

7. O-Succinylbenzoyl-CoA 1,4-dihydroxy-2-naphthoate-lyase, EC 4.1.3.36
   Succinylbenzoyl-CoA -> CoA + 1-4-Dihydroxy-2-naphthoate  (cytosol)
   Genes: ODOSP_RS01870

8. 4-(2-carboxyphenyl)-4-oxobutanoyl-CoA dehydratase (cyclizing), EC 4.1.3.36
   H+ + Succinylbenzoyl-CoA -> H2O + 1,4-Dihydroxy-2-naphthoyl-CoA  (cytosol)
   Genes: ODOSP_RS01870

9. S-adenosyl-L-methionine:3-(all-trans-octaprenyl)benzene-1,2-diol 2-O-methyltransferase, EC 2.1.1.222
   S-Adenosyl-L-methionine + 2-Octaprenyl-6-hydroxyphenol -> S-Adenosyl-homocysteine + H+ + 2-Octaprenyl-6-methoxyphenol  (cytosol)

10. all-trans-octaprenyl-diphosphate:4-hydroxybenzoate 3-octaprenyltransferase, EC 2.5.1.-, 2.5.1.39
   4-Hydroxybenzoate + Farnesylfarnesylgeraniol -> PPi + H+ + 3-Octaprenyl-4-hydroxybenzoate  (cytosol)

11. 3-octaprenyl-4-hydroxybenzoate carboxy-lyase, EC 4.1.1.-
   H+ + 3-Octaprenyl-4-hydroxybenzoate -> CO2 + 2-Octaprenylphenol  (cytosol)

12. rxn03397_c0, EC 2.1.1.201
   S-Adenosyl-L-methionine + 2-Octaprenyl-6-methoxy-1,4-benzoquinone -> S-Adenosyl-homocysteine + H+ + 2-Octaprenyl-3-methyl-6-methoxy-1,4-benzoquinone  (cytosol)

13. 2-Octaprenyl-3-methyl-6-methoxy-1,4-benzoquinone ,NADPH2:oxygen oxidoreductase, EC 1.14.13.-
   NADPH + O2 + H+ + 2-Octaprenyl-3-methyl-6-methoxy-1,4-benzoquinone -> H2O + NADP + 2-Octaprenyl-3-methyl-5-hydroxy-6-methoxy-1,4-benzoquinone  (cytosol)

14. 3-demethylubiquinone-9 3-o-methyltransferase, EC 2.1.1.64
   S-Adenosyl-L-methionine + 2-Octaprenyl-3-methyl-5-hydroxy-6-methoxy-1,4-benzoquinone -> S-Adenosyl-homocysteine + H+ + Ubiquinone-8  (cytosol)

Genes: ODOSP_RS01870, ODOSP_RS13610, ODOSP_RS13675, ODOSP_RS16095, ODOSP_RS16515, ODOSP_RS10550, ODOSP_RS17915, ODOSP_RS01865, ODOSP_RS01880, ODOSP_RS01860, ODOSP_RS01875